Mycolic acid biosynthesis - Klebsiella pneumoniae PMK1
KEGG pathway kpx00074
Organism: Klebsiella pneumoniae PMK1 (Prokaryotes > Bacteria > Enterobacteria > Klebsiella)
Derived from the reference map by orthology, which does not show that the pathway is active here.
Class: Metabolism > Lipid metabolism

[Reactions]
Malonyl-CoA + Acyl-carrier protein => Malonyl-[acyl-carrier protein]. Malonyl-CoA + Acyl-carrier protein <=> CoA + Malonyl-[acyl-carrier protein] (R01626, EC 2.3.1.39). Catalysed by [acyl-carrier-protein] S-malonyltransferase: fabD_1 (PMK1_03429).
Apo-[acyl-carrier protein] => Acyl-carrier protein. CoA + Apo-[acyl-carrier protein] <=> Adenosine 3',5'-bisphosphate + Acyl-carrier protein (R01625, EC 2.7.8.7). Catalysed by holo-[acyl-carrier protein] synthase: acpS (PMK1_00385); enterobactin synthetase component D / holo-[acyl-carrier protein] synthase: PMK1_02932.

[Other genes on the map]
/: holo-[acyl-carrier protein] synthase [EC:6.3.2.14 2.7.8.7]
acpP (PMK1_03431): Acyl carrier protein [K02078]
